Nucleotide interconversion in Lactobacillus paracasei subsp paracasei Lpp49
Subsystem of AGORA2 Lactobacillus paracasei subsp paracasei Lpp49, a genome-scale metabolic model of Lactobacillus paracasei subsp paracasei Lpp49, version 2.01. It holds 69 reactions and 57 genes.
Reactions are grouped by the subsystem they have in other AGORA2 strains.

1. 2,3-Cyclic UMP 3-nucleotidohydrolase, EC 3.1.4.16
   2,3-cyclic UMP(1-) + Water -> 3-UMP(2-) + proton  (cytoplasm)
   Genes: WP_003602188.1 or LPP49_RS05830

2. 2,3-Cyclic CMP 3-nucleotidohydrolase, EC 3.1.4.16
   2,3-Cyclic CMP + Water -> 3-cmp + proton  (cytoplasm)
   Genes: WP_003602188.1 or LPP49_RS05830

3. 2,3-Cyclic AMP 3-nucleotidohydrolase, EC 3.1.4.16
   2,3-Cyclic AMP + Water -> 3-AMP(2-) + proton  (cytoplasm)
   Genes: LPP49_RS05830 or WP_003602188.1

4. 2,3-Cyclic GMP 3-nucleotidohydrolase, EC 3.1.4.16
   2,3-Cyclic GMP + Water -> 3-GMP + proton  (cytoplasm)
   Genes: LPP49_RS05830 or WP_003602188.1

5. Adenylate Kinase, EC 2.7.4.3
   AMP + ATP <-> 2 ADP  (cytoplasm)
   Genes: 1256213.3.1549_17.peg

6. adenylate kinase (Inorganic triphosphate), EC 2.7.4.3
   AMP + triphosphate(5-) <-> ADP + Diphosphate  (cytoplasm)
   Genes: WP_016382642.1 or LPP49_RS06585

7. Adentylate Kinase (GTP), EC 2.7.4.10, 2.7.4.4
   AMP + GTP <-> ADP + GDP  (cytoplasm)
   Genes: 1256213.3.1549_17.peg

8. Adenylate Cyclase, EC 4.6.1.1
   ATP -> 3,5-cyclic AMP(1-) + Diphosphate  (cytoplasm)
   Genes: LPP49_RS12470 or WP_003601679.1 or LPP49_RS12470 or WP_003601679.1

9. Adenosine Kinase, EC 2.7.1.20, 2.7.1.74
   Adenosine + ATP -> ADP + AMP + proton  (cytoplasm)
   Genes: WP_003598999.1 or LPP49_RS11475

10. ADPribose Diphosphatase, EC 3.6.1.13
   ADPribose + Water -> AMP + 2 proton + alpha-D-Ribose 5-phosphate  (cytoplasm)
   Genes: LPP49_RS04135 or WP_003572982.1 or WP_003568221.1 or WP_016382469.1 or WP_003599197.1 or WP_003576527.1 or LPP49_RS03295

11. 3, 5-Bisphosphate Nucleotidase, EC 3.1.3.7, 3.1.3.97
   Water + adenosine 3,5-bismonophosphate(4-) -> AMP + hydrogenphosphate  (cytoplasm)

12. ATPcytidine 5-Phosphotransferase, EC 2.7.1.213, 2.7.1.48
   ATP + Cytidine -> ADP + CMP + proton  (cytoplasm)
   Genes: LPP49_RS11655 or WP_003575382.1

13. cytidine kinase (GTP), EC 2.7.1.213, 2.7.1.48
   Cytidine + GTP -> CMP + GDP + proton  (cytoplasm)
   Genes: LPP49_RS11655 or WP_003575382.1

14. Cytidylate Kinase (CMP), EC 2.7.4.14, 2.7.4.25
   ATP + CMP <-> ADP + CDP  (cytoplasm)
   Genes: WP_003565355.1 or LPP49_RS05920

15. adenylate kinase (CTP)
   AMP + CTP <-> ADP + CDP  (cytoplasm)
   Genes: 1256213.3.1549_17.peg

16. Nucleoside-Diphosphate Kinase (ATP:CDP), EC 2.7.4.6
   ATP + CDP <-> ADP + CTP  (cytoplasm)
   Genes: LPP49_RS10100 or WP_003563911.1

17. ribonucleoside-triphosphate reductase (CTP), EC 1.17.4.2
   CTP + Reduced thioredoxin -> dCTP + Water + Oxidized thioredoxin  (cytoplasm)
   Genes: LPP49_RS13715

18. adenylate kinase (dCTP)
   AMP + dCTP <-> ADP + dCDP  (cytoplasm)
   Genes: 1256213.3.1549_17.peg

19. Cytidylate Kinase (dCMP), EC 2.7.4.13, 2.7.4.14, 2.7.4.25
   ATP + dCMP <-> ADP + dCDP  (cytoplasm)
   Genes: WP_003565355.1 or LPP49_RS05920

20. Nucleoside-Diphosphate Kinase (ATP:dCDP), EC 2.7.4.6
   ATP + dCDP <-> ADP + dCTP  (cytoplasm)
   Genes: LPP49_RS10100 or WP_003563911.1

21. Ribonucleoside-Diphosphate Reductase (CDP), EC 1.17.4.1
   CDP + Reduced thioredoxin -> dCDP + Water + Oxidized thioredoxin  (cytoplasm)
   Genes: (LPP49_RS00620 or LPP49_RS10145) and (LPP49_RS00610 or LPP49_RS02065) and (LPP49_RS02060 or LPP49_RS00615)

22. Deoxyadenosine Deaminase, EC 3.5.4.4
   2-deoxyadenosine + Water + proton -> Deoxyinosine + Ammonium  (cytoplasm)
   Genes: WP_003604684.1 or LPP49_RS11895

23. Deoxyadenosine Kinase, EC 2.7.1.145, 2.7.1.74, 2.7.1.76
   ATP + 2-deoxyadenosine -> ADP + dAMP(2-) + proton  (cytoplasm)
   Genes: LPP49_RS01310 and LPP49_RS01310

24. ATP:AMP Phosphotransferase Ec:2.7.4.11
   ATP + dAMP(2-) <-> ADP + dADP  (cytoplasm)
   Genes: LPP49_RS06585 or WP_016382642.1

25. adenylate kinase (dATP)
   AMP + dATP <-> ADP + dADP  (cytoplasm)
   Genes: 1256213.3.1549_17.peg

26. guanylate kinase (GMPdATP), EC 2.7.4.8
   dATP + GMP <-> dADP + GDP  (cytoplasm)
   Genes: WP_003585182.1 or LPP49_RS09105 or WP_003564691.1 or LPP49_RS04695

27. Nucleoside-Diphosphate Kinase (ATP:dADP), EC 2.7.4.6
   ATP + dADP <-> ADP + dATP  (cytoplasm)
   Genes: LPP49_RS10100 or WP_003563911.1

28. Deoxyuridine Kinase (ATP:Deoxyuridine), EC 2.7.1.145, 2.7.1.21
   ATP + Deoxyuridine -> ADP + dUMP + proton  (cytoplasm)
   Genes: WP_003564944.1 or LPP49_RS00755

29. Thymidylate Synthase, EC 2.1.1.45
   dUMP + 5,10-Methylenetetrahydrofolate -> 7,8-Dihydrofolate + dTMP  (cytoplasm)
   Genes: 1256213.3.1629_20.peg

30. DTMP Kinase, EC 2.7.4.12, 2.7.4.13, 2.7.4.9
   ATP + dTMP -> ADP + dTDP  (cytoplasm)
   Genes: WP_003580656.1 or LPP49_RS09845

31. adenylate kinase (dTTP)
   AMP + dTTP <-> ADP + dTDP  (cytoplasm)
   Genes: 1256213.3.1549_17.peg

32. Nucleoside-Diphosphate Kinase (ATP:dTDP), EC 2.7.4.6
   ATP + dTDP <-> ADP + dTTP  (cytoplasm)
   Genes: LPP49_RS10100 or WP_003563911.1

33. ATP:dUMP Phosphotransferase, EC 3.2.1.18
   ATP + dUMP <-> ADP + dUDP  (cytoplasm)
   Genes: WP_003564691.1 or LPP49_RS04695 or WP_003585182.1 or LPP49_RS09105

34. adenylate kinase (dUTP)
   AMP + dUTP <-> ADP + dUDP  (cytoplasm)
   Genes: 1256213.3.1549_17.peg

35. Nucleoside-Diphosphate Kinase (ATP:dUDP), EC 2.7.4.6
   ATP + dUDP <-> ADP + dUTP  (cytoplasm)
   Genes: LPP49_RS10100 or WP_003563911.1

36. Deoxyuridine Phosphorylase, EC 2.4.2.1, 2.4.2.2, 2.4.2.3, 2.4.2.4
   Deoxyuridine + hydrogenphosphate <-> 2-Deoxy-D-ribose 1-phosphate + uracil  (cytoplasm)
   Genes: LPP49_RS06855 or LPP49_RS11900 or WP_016382505.1 or WP_003563103.1

37. Guanosine ribohydrolase, EC 3.2.2.1
   Guanosine + Water -> Guanine + D-ribose  (cytoplasm)
   Genes: LPP49_RS08855

38. Inosine hydrolase, EC 3.2.2.8
   Water + Inosine -> Hypoxanthine + D-ribose  (cytoplasm)
   Genes: LPP49_RS08855 or WP_003599001.1

39. Nucleoside-Diphosphate Kinase (ATP:GDP), EC 2.7.4.6
   ATP + GDP <-> ADP + GTP  (cytoplasm)
   Genes: LPP49_RS10100 or WP_003563911.1

40. Nucleoside-Diphosphate Kinase (ATP:DIDP), EC 2.7.4.6
   ATP + dIDP <-> ADP + dITP(4-)  (cytoplasm)
   Genes: WP_003563911.1

41. Nucleoside-Diphosphate Kinase (ATP:UDP), EC 2.7.4.6
   ATP + UDP <-> ADP + UTP  (cytoplasm)
   Genes: 1256213.3.803_16.peg

42. CTP Synthase (NH3), EC 6.3.4.2
   ATP + Ammonium + UTP -> ADP + CTP + 2 proton + hydrogenphosphate  (cytoplasm)
   Genes: LPP49_RS08390 or WP_012492174.1

43. UTPcytidine 5-phosphotransferase, EC 2.7.1.48
   Cytidine + UTP -> CMP + proton + UDP  (cytoplasm)
   Genes: LPP49_RS11655 or WP_003575382.1

44. ribonucleoside-triphosphate reductase (UTP), EC 1.17.4.2
   Reduced thioredoxin + UTP -> dUTP + Water + Oxidized thioredoxin  (cytoplasm)
   Genes: LPP49_RS13715

45. Uridine triphosphate:AMP phosphotransferase, EC 2.7.4.10
   AMP + UTP <-> ADP + UDP  (cytoplasm)
   Genes: 1256213.3.1549_17.peg

46. ATP:nucleoside-phosphate phosphotransferase
   ATP + Nucleoside phosphate <-> ADP + Nucleoside diphosphate  (cytoplasm)
   Genes: LPP49_RS04695 or WP_003564691.1 or LPP49_RS09105 or WP_003585182.1

47. Purine-Nucleoside Phosphorylase (Adenosine), EC 2.4.2.1
   Adenosine + hydrogenphosphate <-> Adenine + alpha-D-Ribose 1-phosphate  (cytoplasm)
   Genes: LPP49_RS06855 or WP_003563103.1

48. Purine-Nucleoside Phosphorylase (Xanthosine), EC 2.4.2.-, 2.4.2.1
   hydrogenphosphate + xanthosine <-> alpha-D-Ribose 1-phosphate + Xanthine  (cytoplasm)
   Genes: LPP49_RS06855 or WP_003563103.1

49. Ribonucleoside-Diphosphate Reductase (ADP), EC 1.17.4.1
   ADP + Reduced thioredoxin -> dADP + Water + Oxidized thioredoxin  (cytoplasm)
   Genes: (LPP49_RS00610 or LPP49_RS02065) and (LPP49_RS00620 or LPP49_RS10145) and (LPP49_RS00615 or LPP49_RS02060)

50. Ribonucleoside-Diphosphate Reductase (GDP), EC 1.17.4.1
   GDP + Reduced thioredoxin -> dGDP + Water + Oxidized thioredoxin  (cytoplasm)
   Genes: (LPP49_RS00615 or LPP49_RS02060) and (LPP49_RS02065 or LPP49_RS00610) and (LPP49_RS00620 or LPP49_RS10145)

51. adenylate kinase (dGTP)
   AMP + dGTP <-> ADP + dGDP  (cytoplasm)
   Genes: 1256213.3.1549_17.peg

52. Deoxyguanylate Kinase (dGMP:ATP), EC 2.7.4.12, 2.7.4.13, 2.7.4.8
   ATP + dGMP <-> ADP + dGDP  (cytoplasm)
   Genes: WP_003585182.1 or LPP49_RS09105 or WP_003564691.1 or LPP49_RS04695 or WP_003564691.1 or LPP49_RS04695 or WP_003585182.1 or LPP49_RS09105

53. Nucleoside-Diphosphate Kinase (ATP:dGDP), EC 2.7.4.6
   ATP + dGDP <-> ADP + dGTP  (cytoplasm)
   Genes: LPP49_RS10100 or WP_003563911.1

54. Ribonucleoside-Diphosphate Reductase (UDP), EC 1.17.4.1
   Reduced thioredoxin + UDP -> dUDP + Water + Oxidized thioredoxin  (cytoplasm)
   Genes: (LPP49_RS00615 or LPP49_RS02060) and (LPP49_RS00620 or LPP49_RS10145) and (LPP49_RS02065 or LPP49_RS00610)

55. ribonucleoside-triphosphate reductase (ATP), EC 1.17.4.2
   ATP + Reduced thioredoxin -> dATP + Water + Oxidized thioredoxin  (cytoplasm)
   Genes: LPP49_RS13715

56. ribonucleoside-triphosphate reductase (GTP), EC 1.17.4.2
   GTP + Reduced thioredoxin -> dGTP + Water + Oxidized thioredoxin  (cytoplasm)
   Genes: LPP49_RS13715

57. Sulfate Adenylyltransferase, EC 2.7.7.4
   ATP + proton + sulfate -> 5-adenylyl sulfate(2-) + Diphosphate  (cytoplasm)
   Genes: 1256213.3.352_11.peg

58. Thymidine Kinase (ATP:Thymidine), EC 2.7.1.145, 2.7.1.21
   ATP + Thymidine -> ADP + dTMP + proton  (cytoplasm)
   Genes: LPP49_RS00755 or WP_003564944.1

59. UMP Kinase, EC 2.7.4.14, 2.7.4.22, 2.7.4.4
   ATP + UMP <-> ADP + UDP  (cytoplasm)
   Genes: LPP49_RS06585 or WP_016382642.1 or WP_003585182.1 or LPP49_RS09105 or WP_003564691.1 or LPP49_RS04695

60. ATP:Deoxyguanosine 5-Phosphotransferase, EC 2.7.1.113
   ATP + Deoxyguanosine -> ADP + dGMP + proton  (cytoplasm)
   Genes: (LPP49_RS01310 and LPP49_RS01310) or LPP49_RS01310

61. Guanosine Aminohydrolase, EC 3.5.4.15
   Guanosine + Water + proton <-> Ammonium + xanthosine  (cytoplasm)
   Genes: WP_003565465.1 or LPP49_RS06425

62. Xanthosine hydrolase, EC 3.2.2.8
   Water + xanthosine -> D-ribose + Xanthine  (cytoplasm)
   Genes: LPP49_RS08855

63. Adenylosuccinate Synthase, EC 6.3.4.4
   L-aspartate + GTP + IMP -> N6-(1,2-Dicarboxyethyl)-AMP + GDP + 2 proton + hydrogenphosphate  (cytoplasm)
   Genes: 1256213.3.59.peg

64. ITPcytidine 5-phosphotransferase, EC 2.7.4.14
   Cytidine + ITP(3-) -> CMP + proton + IDP(3-)  (cytoplasm)
   Genes: LPP49_RS05920 or WP_003565355.1

65. Nucleoside-Diphosphate Kinase (ATP:IDP), EC 2.7.4.6
   ATP + IDP(3-) <-> ADP + ITP(3-)  (cytoplasm)
   Genes: LPP49_RS10100 or WP_003563911.1

66. Guanylate Kinase (GMP:ATP), EC 2.7.4.8
   ATP + GMP <-> ADP + GDP  (cytoplasm)
   Genes: LPP49_RS09105 or WP_003585182.1 or LPP49_RS04695 or WP_003564691.1 or LPP49_RS04695 or WP_003564691.1 or LPP49_RS09105 or WP_003585182.1

67. GMP Reductase, EC 1.7.1.7
   GMP + 2 proton + Nicotinamide adenine dinucleotide phosphate - reduced -> IMP + Nicotinamide adenine dinucleotide phosphate + Ammonium  (cytoplasm)
   Genes: 1256213.3.297.peg

68. IMP Dehydrogenase, EC 1.1.1.205
   Water + IMP + Nicotinamide adenine dinucleotide -> proton + Nicotinamide adenine dinucleotide - reduced + Xanthosine 5-phosphate  (cytoplasm)
   Genes: 1256213.3.1982_19.peg

69. GMP Synthase, EC 6.3.5.2
   ATP + L-glutamine + Water + Xanthosine 5-phosphate -> AMP + L-glutamate + GMP + 2 proton + Diphosphate  (cytoplasm)
   Genes: 1256213.3.1274_17.peg

Genes: WP_003602188.1, LPP49_RS05830, 1256213.3.1549_17.peg, WP_016382642.1, LPP49_RS06585, LPP49_RS12470, WP_003601679.1, WP_003598999.1, LPP49_RS11475, LPP49_RS04135, WP_003572982.1, WP_003568221.1, WP_016382469.1, WP_003599197.1, WP_003576527.1, LPP49_RS03295, 1256213.3.59.peg, LPP49_RS08390, WP_012492174.1, LPP49_RS11655, WP_003575382.1, LPP49_RS05920, WP_003565355.1, WP_003604684.1, LPP49_RS11895, LPP49_RS01310, WP_003585182.1, LPP49_RS09105, WP_003564691.1, LPP49_RS04695, WP_003580656.1, LPP49_RS09845, WP_003564944.1, LPP49_RS00755, LPP49_RS06855, LPP49_RS11900, WP_016382505.1, WP_003563103.1, 1256213.3.297.peg, 1256213.3.1274_17.peg, LPP49_RS08855, 1256213.3.1982_19.peg, WP_003599001.1, LPP49_RS10100, WP_003563911.1, 1256213.3.803_16.peg, LPP49_RS00610, LPP49_RS02065, LPP49_RS00620, LPP49_RS10145, LPP49_RS00615, LPP49_RS02060, LPP49_RS13715, 1256213.3.352_11.peg, 1256213.3.1629_20.peg, WP_003565465.1, LPP49_RS06425